Model Exported from COBRA Toolbox (emilpaulitz/PCM): Lightreactions (part 24 of 41)
Organism: an organism or community that the file does not name
1302 reactions and 102 genes.

- 2 H2O, water [chloroplast] + 4 H+, proton [chloroplast] + 4 Photon [chloroplast] + 2 Plastoquinone-9 [chloroplast] + 0.00585607 prot_G00178 [chloroplast] + 0.00847227 prot_G00239 [chloroplast] + 0.0043989 prot_G00309 [chloroplast] + 0.00851752 prot_G00338 [chloroplast] + 0.00354605 prot_G00453 [chloroplast] + 0.00411388 prot_G00557 [chloroplast] + 0.0105954 prot_G00719 [chloroplast] + 0.00334461 prot_G00950 [chloroplast] + 0.00721216 prot_G01160 [chloroplast] + 0.0230915 prot_G01582 [chloroplast] + 0.0118793 prot_G01629 [chloroplast] + 0.0170967 prot_G01652 [chloroplast] + 0.0033811 prot_G01680 [chloroplast] + 0.0144323 prot_P56761 [chloroplast] + 0.00342562 prot_P56779 [chloroplast] + 0.00150243 prot_P56781 [chloroplast] + 0.0025454 prot_P56782 [chloroplast] + 0.00239724 prot_P56790 [chloroplast] + 0.00163125 prot_P60129 [chloroplast] + 0.00139477 prot_P61839 [chloroplast] + 0.00161446 prot_P62095 [chloroplast] + 0.00152104 prot_P62100 [chloroplast] + 0.00138054 prot_P62109 [chloroplast] + 0.00172321 prot_P62113 [chloroplast] → O2, oxygen [chloroplast] + 4 H+, proton [thylakoidLumen] + 2 Plastoquinol-9 [chloroplast]. photosystem II (EC 1.10.3.9), encoded by ATZin9_CG10440 and ATZin9_CG10550 and ATZin9_CG10930 and ATZin9_CG11140 and AtCg00070 and AtCg00080 and AtCg00220 and AtCg00270 and AtCg00300 and AtCg00550 and AtCg00560 and AtCg00570 and AtCg00580 and AtCg00690 and AtCg00700 and ATZin9_1G15510 and ATZin9_1G42340 and ATZin9_1G59980 and ATZin9_1G70640 and ATZin9_2G15290 and ATZin9_2G30920 and ATZin9_3G30300 and ATZin9_3G46220 and ATZin9_4G28790.
- 2 H2O, water [chloroplast] + 4 H+, proton [chloroplast] + 4 Photon [chloroplast] + 2 Plastoquinone-9 [chloroplast] + 0.00585607 prot_G00178 [chloroplast] + 0.00847227 prot_G00239 [chloroplast] + 0.0043989 prot_G00309 [chloroplast] + 0.00851752 prot_G00338 [chloroplast] + 0.00354605 prot_G00453 [chloroplast] + 0.00411388 prot_G00557 [chloroplast] + 0.0105954 prot_G00719 [chloroplast] + 0.00334461 prot_G00950 [chloroplast] + 0.00721216 prot_G01160 [chloroplast] + 0.0170967 prot_G01575 [chloroplast] + 0.0230915 prot_G01582 [chloroplast] + 0.0118793 prot_G01629 [chloroplast] + 0.0033811 prot_G01681 [chloroplast] + 0.0144323 prot_P56761 [chloroplast] + 0.00342562 prot_P56779 [chloroplast] + 0.00150243 prot_P56781 [chloroplast] + 0.0025454 prot_P56782 [chloroplast] + 0.00239724 prot_P56790 [chloroplast] + 0.00163125 prot_P60129 [chloroplast] + 0.00139477 prot_P61839 [chloroplast] + 0.00161446 prot_P62095 [chloroplast] + 0.00152104 prot_P62100 [chloroplast] + 0.00138054 prot_P62109 [chloroplast] + 0.00172321 prot_P62113 [chloroplast] → O2, oxygen [chloroplast] + 4 H+, proton [thylakoidLumen] + 2 Plastoquinol-9 [chloroplast]. photosystem II (EC 1.10.3.9), encoded by ATZin9_CG10440 and ATZin9_CG10540 and ATZin9_CG10940 and ATZin9_CG11140 and AtCg00070 and AtCg00080 and AtCg00220 and AtCg00270 and AtCg00300 and AtCg00550 and AtCg00560 and AtCg00570 and AtCg00580 and AtCg00690 and AtCg00700 and ATZin9_1G15510 and ATZin9_1G42340 and ATZin9_1G59980 and ATZin9_1G70640 and ATZin9_2G15290 and ATZin9_2G30920 and ATZin9_3G30300 and ATZin9_3G46220 and ATZin9_4G28790.
- 2 H2O, water [chloroplast] + 4 H+, proton [chloroplast] + 4 Photon [chloroplast] + 2 Plastoquinone-9 [chloroplast] + 0.00585607 prot_G00178 [chloroplast] + 0.00847227 prot_G00239 [chloroplast] + 0.0043989 prot_G00309 [chloroplast] + 0.00851752 prot_G00338 [chloroplast] + 0.00354605 prot_G00453 [chloroplast] + 0.00411388 prot_G00557 [chloroplast] + 0.0105954 prot_G00719 [chloroplast] + 0.00334461 prot_G00950 [chloroplast] + 0.00721216 prot_G01160 [chloroplast] + 0.0033811 prot_G01624 [chloroplast] + 0.0118793 prot_G01639 [chloroplast] + 0.0170967 prot_G01663 [chloroplast] + 0.0254697 prot_G01688 [chloroplast] + 0.0144323 prot_P56761 [chloroplast] + 0.00342562 prot_P56779 [chloroplast] + 0.00150243 prot_P56781 [chloroplast] + 0.0025454 prot_P56782 [chloroplast] + 0.00239724 prot_P56790 [chloroplast] + 0.00163125 prot_P60129 [chloroplast] + 0.00139477 prot_P61839 [chloroplast] + 0.00161446 prot_P62095 [chloroplast] + 0.00152104 prot_P62100 [chloroplast] + 0.00138054 prot_P62109 [chloroplast] + 0.00172321 prot_P62113 [chloroplast] → O2, oxygen [chloroplast] + 4 H+, proton [thylakoidLumen] + 2 Plastoquinol-9 [chloroplast]. photosystem II (EC 1.10.3.9), encoded by ATZin9_CG10200 and ATZin9_CG10800 and ATZin9_CG10860 and ATZin9_CG11200 and AtCg00070 and AtCg00080 and AtCg00220 and AtCg00270 and AtCg00300 and AtCg00550 and AtCg00560 and AtCg00570 and AtCg00580 and AtCg00690 and AtCg00700 and ATZin9_1G15510 and ATZin9_1G42340 and ATZin9_1G59980 and ATZin9_1G70640 and ATZin9_2G15290 and ATZin9_2G30920 and ATZin9_3G30300 and ATZin9_3G46220 and ATZin9_4G28790.
- 2 H2O, water [chloroplast] + 4 H+, proton [chloroplast] + 4 Photon [chloroplast] + 2 Plastoquinone-9 [chloroplast] + 0.00585607 prot_G00178 [chloroplast] + 0.00847227 prot_G00239 [chloroplast] + 0.0043989 prot_G00309 [chloroplast] + 0.00851752 prot_G00338 [chloroplast] + 0.00354605 prot_G00453 [chloroplast] + 0.00411388 prot_G00557 [chloroplast] + 0.0105954 prot_G00719 [chloroplast] + 0.00334461 prot_G00950 [chloroplast] + 0.00721216 prot_G01160 [chloroplast] + 0.0033811 prot_G01628 [chloroplast] + 0.0118793 prot_G01639 [chloroplast] + 0.0170967 prot_G01684 [chloroplast] + 0.0254697 prot_G01688 [chloroplast] + 0.0144323 prot_P56761 [chloroplast] + 0.00342562 prot_P56779 [chloroplast] + 0.00150243 prot_P56781 [chloroplast] + 0.0025454 prot_P56782 [chloroplast] + 0.00239724 prot_P56790 [chloroplast] + 0.00163125 prot_P60129 [chloroplast] + 0.00139477 prot_P61839 [chloroplast] + 0.00161446 prot_P62095 [chloroplast] + 0.00152104 prot_P62100 [chloroplast] + 0.00138054 prot_P62109 [chloroplast] + 0.00172321 prot_P62113 [chloroplast] → O2, oxygen [chloroplast] + 4 H+, proton [thylakoidLumen] + 2 Plastoquinol-9 [chloroplast]. photosystem II (EC 1.10.3.9), encoded by ATZin9_CG10200 and ATZin9_CG10790 and ATZin9_CG10870 and ATZin9_CG11200 and AtCg00070 and AtCg00080 and AtCg00220 and AtCg00270 and AtCg00300 and AtCg00550 and AtCg00560 and AtCg00570 and AtCg00580 and AtCg00690 and AtCg00700 and ATZin9_1G15510 and ATZin9_1G42340 and ATZin9_1G59980 and ATZin9_1G70640 and ATZin9_2G15290 and ATZin9_2G30920 and ATZin9_3G30300 and ATZin9_3G46220 and ATZin9_4G28790.
- 2 H2O, water [chloroplast] + 4 H+, proton [chloroplast] + 4 Photon [chloroplast] + 2 Plastoquinone-9 [chloroplast] + 0.00585607 prot_G00178 [chloroplast] + 0.00847227 prot_G00239 [chloroplast] + 0.0043989 prot_G00309 [chloroplast] + 0.00851752 prot_G00338 [chloroplast] + 0.00354605 prot_G00453 [chloroplast] + 0.00411388 prot_G00557 [chloroplast] + 0.0105954 prot_G00719 [chloroplast] + 0.00334461 prot_G00950 [chloroplast] + 0.00721216 prot_G01160 [chloroplast] + 0.0230915 prot_G01582 [chloroplast] + 0.0118793 prot_G01639 [chloroplast] + 0.0170967 prot_G01663 [chloroplast] + 0.0033811 prot_G01680 [chloroplast] + 0.0144323 prot_P56761 [chloroplast] + 0.00342562 prot_P56779 [chloroplast] + 0.00150243 prot_P56781 [chloroplast] + 0.0025454 prot_P56782 [chloroplast] + 0.00239724 prot_P56790 [chloroplast] + 0.00163125 prot_P60129 [chloroplast] + 0.00139477 prot_P61839 [chloroplast] + 0.00161446 prot_P62095 [chloroplast] + 0.00152104 prot_P62100 [chloroplast] + 0.00138054 prot_P62109 [chloroplast] + 0.00172321 prot_P62113 [chloroplast] → O2, oxygen [chloroplast] + 4 H+, proton [thylakoidLumen] + 2 Plastoquinol-9 [chloroplast]. photosystem II (EC 1.10.3.9), encoded by ATZin9_CG10440 and ATZin9_CG10550 and ATZin9_CG10860 and ATZin9_CG11200 and AtCg00070 and AtCg00080 and AtCg00220 and AtCg00270 and AtCg00300 and AtCg00550 and AtCg00560 and AtCg00570 and AtCg00580 and AtCg00690 and AtCg00700 and ATZin9_1G15510 and ATZin9_1G42340 and ATZin9_1G59980 and ATZin9_1G70640 and ATZin9_2G15290 and ATZin9_2G30920 and ATZin9_3G30300 and ATZin9_3G46220 and ATZin9_4G28790.
- 2 H2O, water [chloroplast] + 4 H+, proton [chloroplast] + 4 Photon [chloroplast] + 2 Plastoquinone-9 [chloroplast] + 0.00585607 prot_G00178 [chloroplast] + 0.00847227 prot_G00239 [chloroplast] + 0.0043989 prot_G00309 [chloroplast] + 0.00851752 prot_G00338 [chloroplast] + 0.00354605 prot_G00453 [chloroplast] + 0.00411388 prot_G00557 [chloroplast] + 0.0105954 prot_G00719 [chloroplast] + 0.00334461 prot_G00950 [chloroplast] + 0.00721216 prot_G01160 [chloroplast] + 0.0170967 prot_G01575 [chloroplast] + 0.0230915 prot_G01582 [chloroplast] + 0.0033811 prot_G01628 [chloroplast] + 0.0118793 prot_G01639 [chloroplast] + 0.0144323 prot_P56761 [chloroplast] + 0.00342562 prot_P56779 [chloroplast] + 0.00150243 prot_P56781 [chloroplast] + 0.0025454 prot_P56782 [chloroplast] + 0.00239724 prot_P56790 [chloroplast] + 0.00163125 prot_P60129 [chloroplast] + 0.00139477 prot_P61839 [chloroplast] + 0.00161446 prot_P62095 [chloroplast] + 0.00152104 prot_P62100 [chloroplast] + 0.00138054 prot_P62109 [chloroplast] + 0.00172321 prot_P62113 [chloroplast] → O2, oxygen [chloroplast] + 4 H+, proton [thylakoidLumen] + 2 Plastoquinol-9 [chloroplast]. photosystem II (EC 1.10.3.9), encoded by ATZin9_CG10440 and ATZin9_CG10540 and ATZin9_CG10870 and ATZin9_CG11200 and AtCg00070 and AtCg00080 and AtCg00220 and AtCg00270 and AtCg00300 and AtCg00550 and AtCg00560 and AtCg00570 and AtCg00580 and AtCg00690 and AtCg00700 and ATZin9_1G15510 and ATZin9_1G42340 and ATZin9_1G59980 and ATZin9_1G70640 and ATZin9_2G15290 and ATZin9_2G30920 and ATZin9_3G30300 and ATZin9_3G46220 and ATZin9_4G28790.
- 2 H2O, water [chloroplast] + 4 H+, proton [chloroplast] + 4 Photon [chloroplast] + 2 Plastoquinone-9 [chloroplast] + 0.00585607 prot_G00178 [chloroplast] + 0.00847227 prot_G00239 [chloroplast] + 0.0043989 prot_G00309 [chloroplast] + 0.00851752 prot_G00338 [chloroplast] + 0.00354605 prot_G00453 [chloroplast] + 0.00411388 prot_G00557 [chloroplast] + 0.0105954 prot_G00719 [chloroplast] + 0.00334461 prot_G00950 [chloroplast] + 0.00721216 prot_G01160 [chloroplast] + 0.0033811 prot_G01624 [chloroplast] + 0.0118793 prot_G01629 [chloroplast] + 0.0170967 prot_G01663 [chloroplast] + 0.0254697 prot_G01688 [chloroplast] + 0.0144323 prot_P56761 [chloroplast] + 0.00342562 prot_P56779 [chloroplast] + 0.00150243 prot_P56781 [chloroplast] + 0.0025454 prot_P56782 [chloroplast] + 0.00239724 prot_P56790 [chloroplast] + 0.00163125 prot_P60129 [chloroplast] + 0.00139477 prot_P61839 [chloroplast] + 0.00161446 prot_P62095 [chloroplast] + 0.00152104 prot_P62100 [chloroplast] + 0.00138054 prot_P62109 [chloroplast] + 0.00172321 prot_P62113 [chloroplast] → O2, oxygen [chloroplast] + 4 H+, proton [thylakoidLumen] + 2 Plastoquinol-9 [chloroplast]. photosystem II (EC 1.10.3.9), encoded by ATZin9_CG10200 and ATZin9_CG10800 and ATZin9_CG10860 and ATZin9_CG11140 and AtCg00070 and AtCg00080 and AtCg00220 and AtCg00270 and AtCg00300 and AtCg00550 and AtCg00560 and AtCg00570 and AtCg00580 and AtCg00690 and AtCg00700 and ATZin9_1G15510 and ATZin9_1G42340 and ATZin9_1G59980 and ATZin9_1G70640 and ATZin9_2G15290 and ATZin9_2G30920 and ATZin9_3G30300 and ATZin9_3G46220 and ATZin9_4G28790.
- 2 H2O, water [chloroplast] + 4 H+, proton [chloroplast] + 4 Photon [chloroplast] + 2 Plastoquinone-9 [chloroplast] + 0.00585607 prot_G00178 [chloroplast] + 0.00847227 prot_G00239 [chloroplast] + 0.0043989 prot_G00309 [chloroplast] + 0.00851752 prot_G00338 [chloroplast] + 0.00354605 prot_G00453 [chloroplast] + 0.00411388 prot_G00557 [chloroplast] + 0.0105954 prot_G00719 [chloroplast] + 0.00334461 prot_G00950 [chloroplast] + 0.00721216 prot_G01160 [chloroplast] + 0.0033811 prot_G01628 [chloroplast] + 0.0118793 prot_G01629 [chloroplast] + 0.0170967 prot_G01684 [chloroplast] + 0.0254697 prot_G01688 [chloroplast] + 0.0144323 prot_P56761 [chloroplast] + 0.00342562 prot_P56779 [chloroplast] + 0.00150243 prot_P56781 [chloroplast] + 0.0025454 prot_P56782 [chloroplast] + 0.00239724 prot_P56790 [chloroplast] + 0.00163125 prot_P60129 [chloroplast] + 0.00139477 prot_P61839 [chloroplast] + 0.00161446 prot_P62095 [chloroplast] + 0.00152104 prot_P62100 [chloroplast] + 0.00138054 prot_P62109 [chloroplast] + 0.00172321 prot_P62113 [chloroplast] → O2, oxygen [chloroplast] + 4 H+, proton [thylakoidLumen] + 2 Plastoquinol-9 [chloroplast]. photosystem II (EC 1.10.3.9), encoded by ATZin9_CG10200 and ATZin9_CG10790 and ATZin9_CG10870 and ATZin9_CG11140 and AtCg00070 and AtCg00080 and AtCg00220 and AtCg00270 and AtCg00300 and AtCg00550 and AtCg00560 and AtCg00570 and AtCg00580 and AtCg00690 and AtCg00700 and ATZin9_1G15510 and ATZin9_1G42340 and ATZin9_1G59980 and ATZin9_1G70640 and ATZin9_2G15290 and ATZin9_2G30920 and ATZin9_3G30300 and ATZin9_3G46220 and ATZin9_4G28790.
- 2 H2O, water [chloroplast] + 4 H+, proton [chloroplast] + 4 Photon [chloroplast] + 2 Plastoquinone-9 [chloroplast] + 0.00585607 prot_G00178 [chloroplast] + 0.00847227 prot_G00239 [chloroplast] + 0.0043989 prot_G00309 [chloroplast] + 0.00851752 prot_G00338 [chloroplast] + 0.00354605 prot_G00453 [chloroplast] + 0.00411388 prot_G00557 [chloroplast] + 0.00334461 prot_G00950 [chloroplast] + 0.00721216 prot_G01160 [chloroplast] + 0.0106338 prot_G01351 [chloroplast] + 0.0170967 prot_G01575 [chloroplast] + 0.0230915 prot_G01582 [chloroplast] + 0.0033811 prot_G01624 [chloroplast] + 0.0118793 prot_G01639 [chloroplast] + 0.0144323 prot_P56761 [chloroplast] + 0.00342562 prot_P56779 [chloroplast] + 0.00150243 prot_P56781 [chloroplast] + 0.0025454 prot_P56782 [chloroplast] + 0.00239724 prot_P56790 [chloroplast] + 0.00163125 prot_P60129 [chloroplast] + 0.00139477 prot_P61839 [chloroplast] + 0.00161446 prot_P62095 [chloroplast] + 0.00152104 prot_P62100 [chloroplast] + 0.00138054 prot_P62109 [chloroplast] + 0.00172321 prot_P62113 [chloroplast] → O2, oxygen [chloroplast] + 4 H+, proton [thylakoidLumen] + 2 Plastoquinol-9 [chloroplast]. photosystem II (EC 1.10.3.9), encoded by ATZin9_CG10440 and ATZin9_CG10540 and ATZin9_CG10800 and ATZin9_CG11200 and AtCg00070 and AtCg00080 and AtCg00220 and AtCg00270 and AtCg00300 and AtCg00550 and AtCg00560 and AtCg00570 and AtCg00580 and AtCg00690 and AtCg00700 and ATZin9_1G15510 and ATZin9_1G42340 and ATZin9_1G59980 and ATZin9_1G70640 and ATZin9_2G15290 and ATZin9_2G30920 and ATZin9_3G30300 and ATZin9_4G28790 and ATZin9_5G64690.
- 2 H2O, water [chloroplast] + 4 H+, proton [chloroplast] + 4 Photon [chloroplast] + 2 Plastoquinone-9 [chloroplast] + 0.00585607 prot_G00178 [chloroplast] + 0.00847227 prot_G00239 [chloroplast] + 0.0043989 prot_G00309 [chloroplast] + 0.00851752 prot_G00338 [chloroplast] + 0.00354605 prot_G00453 [chloroplast] + 0.00411388 prot_G00557 [chloroplast] + 0.0105954 prot_G00719 [chloroplast] + 0.00334461 prot_G00950 [chloroplast] + 0.00721216 prot_G01160 [chloroplast] + 0.0230915 prot_G01582 [chloroplast] + 0.0118793 prot_G01629 [chloroplast] + 0.0170967 prot_G01663 [chloroplast] + 0.0033811 prot_G01680 [chloroplast] + 0.0144323 prot_P56761 [chloroplast] + 0.00342562 prot_P56779 [chloroplast] + 0.00150243 prot_P56781 [chloroplast] + 0.0025454 prot_P56782 [chloroplast] + 0.00239724 prot_P56790 [chloroplast] + 0.00163125 prot_P60129 [chloroplast] + 0.00139477 prot_P61839 [chloroplast] + 0.00161446 prot_P62095 [chloroplast] + 0.00152104 prot_P62100 [chloroplast] + 0.00138054 prot_P62109 [chloroplast] + 0.00172321 prot_P62113 [chloroplast] → O2, oxygen [chloroplast] + 4 H+, proton [thylakoidLumen] + 2 Plastoquinol-9 [chloroplast]. photosystem II (EC 1.10.3.9), encoded by ATZin9_CG10440 and ATZin9_CG10550 and ATZin9_CG10860 and ATZin9_CG11140 and AtCg00070 and AtCg00080 and AtCg00220 and AtCg00270 and AtCg00300 and AtCg00550 and AtCg00560 and AtCg00570 and AtCg00580 and AtCg00690 and AtCg00700 and ATZin9_1G15510 and ATZin9_1G42340 and ATZin9_1G59980 and ATZin9_1G70640 and ATZin9_2G15290 and ATZin9_2G30920 and ATZin9_3G30300 and ATZin9_3G46220 and ATZin9_4G28790.
- 2 H2O, water [chloroplast] + 4 H+, proton [chloroplast] + 4 Photon [chloroplast] + 2 Plastoquinone-9 [chloroplast] + 0.00585607 prot_G00178 [chloroplast] + 0.00847227 prot_G00239 [chloroplast] + 0.0043989 prot_G00309 [chloroplast] + 0.00851752 prot_G00338 [chloroplast] + 0.00354605 prot_G00453 [chloroplast] + 0.00411388 prot_G00557 [chloroplast] + 0.0105954 prot_G00719 [chloroplast] + 0.00334461 prot_G00950 [chloroplast] + 0.00721216 prot_G01160 [chloroplast] + 0.0170967 prot_G01575 [chloroplast] + 0.0230915 prot_G01582 [chloroplast] + 0.0033811 prot_G01628 [chloroplast] + 0.0118793 prot_G01629 [chloroplast] + 0.0144323 prot_P56761 [chloroplast] + 0.00342562 prot_P56779 [chloroplast] + 0.00150243 prot_P56781 [chloroplast] + 0.0025454 prot_P56782 [chloroplast] + 0.00239724 prot_P56790 [chloroplast] + 0.00163125 prot_P60129 [chloroplast] + 0.00139477 prot_P61839 [chloroplast] + 0.00161446 prot_P62095 [chloroplast] + 0.00152104 prot_P62100 [chloroplast] + 0.00138054 prot_P62109 [chloroplast] + 0.00172321 prot_P62113 [chloroplast] → O2, oxygen [chloroplast] + 4 H+, proton [thylakoidLumen] + 2 Plastoquinol-9 [chloroplast]. photosystem II (EC 1.10.3.9), encoded by ATZin9_CG10440 and ATZin9_CG10540 and ATZin9_CG10870 and ATZin9_CG11140 and AtCg00070 and AtCg00080 and AtCg00220 and AtCg00270 and AtCg00300 and AtCg00550 and AtCg00560 and AtCg00570 and AtCg00580 and AtCg00690 and AtCg00700 and ATZin9_1G15510 and ATZin9_1G42340 and ATZin9_1G59980 and ATZin9_1G70640 and ATZin9_2G15290 and ATZin9_2G30920 and ATZin9_3G30300 and ATZin9_3G46220 and ATZin9_4G28790.
- 2 H2O, water [chloroplast] + 4 H+, proton [chloroplast] + 4 Photon [chloroplast] + 2 Plastoquinone-9 [chloroplast] + 0.00585607 prot_G00178 [chloroplast] + 0.00847227 prot_G00239 [chloroplast] + 0.0043989 prot_G00309 [chloroplast] + 0.00851752 prot_G00338 [chloroplast] + 0.00354605 prot_G00453 [chloroplast] + 0.00411388 prot_G00557 [chloroplast] + 0.0105954 prot_G00719 [chloroplast] + 0.00334461 prot_G00950 [chloroplast] + 0.00721216 prot_G01160 [chloroplast] + 0.0033811 prot_G01624 [chloroplast] + 0.0118793 prot_G01639 [chloroplast] + 0.0170967 prot_G01684 [chloroplast] + 0.0254697 prot_G01688 [chloroplast] + 0.0144323 prot_P56761 [chloroplast] + 0.00342562 prot_P56779 [chloroplast] + 0.00150243 prot_P56781 [chloroplast] + 0.0025454 prot_P56782 [chloroplast] + 0.00239724 prot_P56790 [chloroplast] + 0.00163125 prot_P60129 [chloroplast] + 0.00139477 prot_P61839 [chloroplast] + 0.00161446 prot_P62095 [chloroplast] + 0.00152104 prot_P62100 [chloroplast] + 0.00138054 prot_P62109 [chloroplast] + 0.00172321 prot_P62113 [chloroplast] → O2, oxygen [chloroplast] + 4 H+, proton [thylakoidLumen] + 2 Plastoquinol-9 [chloroplast]. photosystem II (EC 1.10.3.9), encoded by ATZin9_CG10200 and ATZin9_CG10790 and ATZin9_CG10800 and ATZin9_CG11200 and AtCg00070 and AtCg00080 and AtCg00220 and AtCg00270 and AtCg00300 and AtCg00550 and AtCg00560 and AtCg00570 and AtCg00580 and AtCg00690 and AtCg00700 and ATZin9_1G15510 and ATZin9_1G42340 and ATZin9_1G59980 and ATZin9_1G70640 and ATZin9_2G15290 and ATZin9_2G30920 and ATZin9_3G30300 and ATZin9_3G46220 and ATZin9_4G28790.
- 2 H2O, water [chloroplast] + 4 H+, proton [chloroplast] + 4 Photon [chloroplast] + 2 Plastoquinone-9 [chloroplast] + 0.00585607 prot_G00178 [chloroplast] + 0.00847227 prot_G00239 [chloroplast] + 0.0043989 prot_G00309 [chloroplast] + 0.00851752 prot_G00338 [chloroplast] + 0.00354605 prot_G00453 [chloroplast] + 0.00411388 prot_G00557 [chloroplast] + 0.0105954 prot_G00719 [chloroplast] + 0.00334461 prot_G00950 [chloroplast] + 0.00721216 prot_G01160 [chloroplast] + 0.0230915 prot_G01582 [chloroplast] + 0.0118793 prot_G01639 [chloroplast] + 0.0033811 prot_G01680 [chloroplast] + 0.0170967 prot_G01684 [chloroplast] + 0.0144323 prot_P56761 [chloroplast] + 0.00342562 prot_P56779 [chloroplast] + 0.00150243 prot_P56781 [chloroplast] + 0.0025454 prot_P56782 [chloroplast] + 0.00239724 prot_P56790 [chloroplast] + 0.00163125 prot_P60129 [chloroplast] + 0.00139477 prot_P61839 [chloroplast] + 0.00161446 prot_P62095 [chloroplast] + 0.00152104 prot_P62100 [chloroplast] + 0.00138054 prot_P62109 [chloroplast] + 0.00172321 prot_P62113 [chloroplast] → O2, oxygen [chloroplast] + 4 H+, proton [thylakoidLumen] + 2 Plastoquinol-9 [chloroplast]. photosystem II (EC 1.10.3.9), encoded by ATZin9_CG10440 and ATZin9_CG10550 and ATZin9_CG10790 and ATZin9_CG11200 and AtCg00070 and AtCg00080 and AtCg00220 and AtCg00270 and AtCg00300 and AtCg00550 and AtCg00560 and AtCg00570 and AtCg00580 and AtCg00690 and AtCg00700 and ATZin9_1G15510 and ATZin9_1G42340 and ATZin9_1G59980 and ATZin9_1G70640 and ATZin9_2G15290 and ATZin9_2G30920 and ATZin9_3G30300 and ATZin9_3G46220 and ATZin9_4G28790.
- 2 H2O, water [chloroplast] + 4 H+, proton [chloroplast] + 4 Photon [chloroplast] + 2 Plastoquinone-9 [chloroplast] + 0.00585607 prot_G00178 [chloroplast] + 0.00847227 prot_G00239 [chloroplast] + 0.0043989 prot_G00309 [chloroplast] + 0.00851752 prot_G00338 [chloroplast] + 0.00354605 prot_G00453 [chloroplast] + 0.00411388 prot_G00557 [chloroplast] + 0.0105954 prot_G00719 [chloroplast] + 0.00334461 prot_G00950 [chloroplast] + 0.00721216 prot_G01160 [chloroplast] + 0.0170967 prot_G01575 [chloroplast] + 0.0230915 prot_G01582 [chloroplast] + 0.0033811 prot_G01624 [chloroplast] + 0.0118793 prot_G01639 [chloroplast] + 0.0144323 prot_P56761 [chloroplast] + 0.00342562 prot_P56779 [chloroplast] + 0.00150243 prot_P56781 [chloroplast] + 0.0025454 prot_P56782 [chloroplast] + 0.00239724 prot_P56790 [chloroplast] + 0.00163125 prot_P60129 [chloroplast] + 0.00139477 prot_P61839 [chloroplast] + 0.00161446 prot_P62095 [chloroplast] + 0.00152104 prot_P62100 [chloroplast] + 0.00138054 prot_P62109 [chloroplast] + 0.00172321 prot_P62113 [chloroplast] → O2, oxygen [chloroplast] + 4 H+, proton [thylakoidLumen] + 2 Plastoquinol-9 [chloroplast]. photosystem II (EC 1.10.3.9), encoded by ATZin9_CG10440 and ATZin9_CG10540 and ATZin9_CG10800 and ATZin9_CG11200 and AtCg00070 and AtCg00080 and AtCg00220 and AtCg00270 and AtCg00300 and AtCg00550 and AtCg00560 and AtCg00570 and AtCg00580 and AtCg00690 and AtCg00700 and ATZin9_1G15510 and ATZin9_1G42340 and ATZin9_1G59980 and ATZin9_1G70640 and ATZin9_2G15290 and ATZin9_2G30920 and ATZin9_3G30300 and ATZin9_3G46220 and ATZin9_4G28790.
- 2 H2O, water [chloroplast] + 4 H+, proton [chloroplast] + 4 Photon [chloroplast] + 2 Plastoquinone-9 [chloroplast] + 0.00585607 prot_G00178 [chloroplast] + 0.00847227 prot_G00239 [chloroplast] + 0.0043989 prot_G00309 [chloroplast] + 0.00851752 prot_G00338 [chloroplast] + 0.00354605 prot_G00453 [chloroplast] + 0.00411388 prot_G00557 [chloroplast] + 0.0105954 prot_G00719 [chloroplast] + 0.00334461 prot_G00950 [chloroplast] + 0.00721216 prot_G01160 [chloroplast] + 0.0033811 prot_G01624 [chloroplast] + 0.0118793 prot_G01629 [chloroplast] + 0.0170967 prot_G01684 [chloroplast] + 0.0254697 prot_G01688 [chloroplast] + 0.0144323 prot_P56761 [chloroplast] + 0.00342562 prot_P56779 [chloroplast] + 0.00150243 prot_P56781 [chloroplast] + 0.0025454 prot_P56782 [chloroplast] + 0.00239724 prot_P56790 [chloroplast] + 0.00163125 prot_P60129 [chloroplast] + 0.00139477 prot_P61839 [chloroplast] + 0.00161446 prot_P62095 [chloroplast] + 0.00152104 prot_P62100 [chloroplast] + 0.00138054 prot_P62109 [chloroplast] + 0.00172321 prot_P62113 [chloroplast] → O2, oxygen [chloroplast] + 4 H+, proton [thylakoidLumen] + 2 Plastoquinol-9 [chloroplast]. photosystem II (EC 1.10.3.9), encoded by ATZin9_CG10200 and ATZin9_CG10790 and ATZin9_CG10800 and ATZin9_CG11140 and AtCg00070 and AtCg00080 and AtCg00220 and AtCg00270 and AtCg00300 and AtCg00550 and AtCg00560 and AtCg00570 and AtCg00580 and AtCg00690 and AtCg00700 and ATZin9_1G15510 and ATZin9_1G42340 and ATZin9_1G59980 and ATZin9_1G70640 and ATZin9_2G15290 and ATZin9_2G30920 and ATZin9_3G30300 and ATZin9_3G46220 and ATZin9_4G28790.
- 2 H2O, water [chloroplast] + 4 H+, proton [chloroplast] + 4 Photon [chloroplast] + 2 Plastoquinone-9 [chloroplast] + 0.00585607 prot_G00178 [chloroplast] + 0.00847227 prot_G00239 [chloroplast] + 0.0043989 prot_G00309 [chloroplast] + 0.00851752 prot_G00338 [chloroplast] + 0.00354605 prot_G00453 [chloroplast] + 0.00411388 prot_G00557 [chloroplast] + 0.0105954 prot_G00719 [chloroplast] + 0.00334461 prot_G00950 [chloroplast] + 0.00721216 prot_G01160 [chloroplast] + 0.0230915 prot_G01582 [chloroplast] + 0.0118793 prot_G01629 [chloroplast] + 0.0033811 prot_G01680 [chloroplast] + 0.0170967 prot_G01684 [chloroplast] + 0.0144323 prot_P56761 [chloroplast] + 0.00342562 prot_P56779 [chloroplast] + 0.00150243 prot_P56781 [chloroplast] + 0.0025454 prot_P56782 [chloroplast] + 0.00239724 prot_P56790 [chloroplast] + 0.00163125 prot_P60129 [chloroplast] + 0.00139477 prot_P61839 [chloroplast] + 0.00161446 prot_P62095 [chloroplast] + 0.00152104 prot_P62100 [chloroplast] + 0.00138054 prot_P62109 [chloroplast] + 0.00172321 prot_P62113 [chloroplast] → O2, oxygen [chloroplast] + 4 H+, proton [thylakoidLumen] + 2 Plastoquinol-9 [chloroplast]. photosystem II (EC 1.10.3.9), encoded by ATZin9_CG10440 and ATZin9_CG10550 and ATZin9_CG10790 and ATZin9_CG11140 and AtCg00070 and AtCg00080 and AtCg00220 and AtCg00270 and AtCg00300 and AtCg00550 and AtCg00560 and AtCg00570 and AtCg00580 and AtCg00690 and AtCg00700 and ATZin9_1G15510 and ATZin9_1G42340 and ATZin9_1G59980 and ATZin9_1G70640 and ATZin9_2G15290 and ATZin9_2G30920 and ATZin9_3G30300 and ATZin9_3G46220 and ATZin9_4G28790.
- 2 H2O, water [chloroplast] + 4 H+, proton [chloroplast] + 4 Photon [chloroplast] + 2 Plastoquinone-9 [chloroplast] + 0.00585607 prot_G00178 [chloroplast] + 0.00847227 prot_G00239 [chloroplast] + 0.0043989 prot_G00309 [chloroplast] + 0.00851752 prot_G00338 [chloroplast] + 0.00354605 prot_G00453 [chloroplast] + 0.00411388 prot_G00557 [chloroplast] + 0.0105954 prot_G00719 [chloroplast] + 0.00334461 prot_G00950 [chloroplast] + 0.00721216 prot_G01160 [chloroplast] + 0.0170967 prot_G01575 [chloroplast] + 0.0230915 prot_G01582 [chloroplast] + 0.0033811 prot_G01624 [chloroplast] + 0.0118793 prot_G01629 [chloroplast] + 0.0144323 prot_P56761 [chloroplast] + 0.00342562 prot_P56779 [chloroplast] + 0.00150243 prot_P56781 [chloroplast] + 0.0025454 prot_P56782 [chloroplast] + 0.00239724 prot_P56790 [chloroplast] + 0.00163125 prot_P60129 [chloroplast] + 0.00139477 prot_P61839 [chloroplast] + 0.00161446 prot_P62095 [chloroplast] + 0.00152104 prot_P62100 [chloroplast] + 0.00138054 prot_P62109 [chloroplast] + 0.00172321 prot_P62113 [chloroplast] → O2, oxygen [chloroplast] + 4 H+, proton [thylakoidLumen] + 2 Plastoquinol-9 [chloroplast]. photosystem II (EC 1.10.3.9), encoded by ATZin9_CG10440 and ATZin9_CG10540 and ATZin9_CG10800 and ATZin9_CG11140 and AtCg00070 and AtCg00080 and AtCg00220 and AtCg00270 and AtCg00300 and AtCg00550 and AtCg00560 and AtCg00570 and AtCg00580 and AtCg00690 and AtCg00700 and ATZin9_1G15510 and ATZin9_1G42340 and ATZin9_1G59980 and ATZin9_1G70640 and ATZin9_2G15290 and ATZin9_2G30920 and ATZin9_3G30300 and ATZin9_3G46220 and ATZin9_4G28790.
- 2 H2O, water [chloroplast] + 4 H+, proton [chloroplast] + 4 Photon [chloroplast] + 2 Plastoquinone-9 [chloroplast] + 0.00585607 prot_G00178 [chloroplast] + 0.00847227 prot_G00239 [chloroplast] + 0.0043989 prot_G00309 [chloroplast] + 0.00851752 prot_G00338 [chloroplast] + 0.00354605 prot_G00453 [chloroplast] + 0.00411388 prot_G00557 [chloroplast] + 0.0105954 prot_G00719 [chloroplast] + 0.00334461 prot_G00950 [chloroplast] + 0.00721216 prot_G01160 [chloroplast] + 0.0230915 prot_G01582 [chloroplast] + 0.0118793 prot_G01639 [chloroplast] + 0.0170967 prot_G01652 [chloroplast] + 0.0033811 prot_G01668 [chloroplast] + 0.0144323 prot_P56761 [chloroplast] + 0.00342562 prot_P56779 [chloroplast] + 0.00150243 prot_P56781 [chloroplast] + 0.0025454 prot_P56782 [chloroplast] + 0.00239724 prot_P56790 [chloroplast] + 0.00163125 prot_P60129 [chloroplast] + 0.00139477 prot_P61839 [chloroplast] + 0.00161446 prot_P62095 [chloroplast] + 0.00152104 prot_P62100 [chloroplast] + 0.00138054 prot_P62109 [chloroplast] + 0.00172321 prot_P62113 [chloroplast] → O2, oxygen [chloroplast] + 4 H+, proton [thylakoidLumen] + 2 Plastoquinol-9 [chloroplast]. photosystem II (EC 1.10.3.9), encoded by ATZin9_CG10330 and ATZin9_CG10440 and ATZin9_CG10930 and ATZin9_CG11200 and AtCg00070 and AtCg00080 and AtCg00220 and AtCg00270 and AtCg00300 and AtCg00550 and AtCg00560 and AtCg00570 and AtCg00580 and AtCg00690 and AtCg00700 and ATZin9_1G15510 and ATZin9_1G42340 and ATZin9_1G59980 and ATZin9_1G70640 and ATZin9_2G15290 and ATZin9_2G30920 and ATZin9_3G30300 and ATZin9_3G46220 and ATZin9_4G28790.
- 2 H2O, water [chloroplast] + 4 H+, proton [chloroplast] + 4 Photon [chloroplast] + 2 Plastoquinone-9 [chloroplast] + 0.00585607 prot_G00178 [chloroplast] + 0.00847227 prot_G00239 [chloroplast] + 0.0043989 prot_G00309 [chloroplast] + 0.00851752 prot_G00338 [chloroplast] + 0.00354605 prot_G00453 [chloroplast] + 0.00411388 prot_G00557 [chloroplast] + 0.0105954 prot_G00719 [chloroplast] + 0.00334461 prot_G00950 [chloroplast] + 0.00721216 prot_G01160 [chloroplast] + 0.0230915 prot_G01582 [chloroplast] + 0.0118793 prot_G01639 [chloroplast] + 0.0033811 prot_G01681 [chloroplast] + 0.0170967 prot_G01689 [chloroplast] + 0.0144323 prot_P56761 [chloroplast] + 0.00342562 prot_P56779 [chloroplast] + 0.00150243 prot_P56781 [chloroplast] + 0.0025454 prot_P56782 [chloroplast] + 0.00239724 prot_P56790 [chloroplast] + 0.00163125 prot_P60129 [chloroplast] + 0.00139477 prot_P61839 [chloroplast] + 0.00161446 prot_P62095 [chloroplast] + 0.00152104 prot_P62100 [chloroplast] + 0.00138054 prot_P62109 [chloroplast] + 0.00172321 prot_P62113 [chloroplast] → O2, oxygen [chloroplast] + 4 H+, proton [thylakoidLumen] + 2 Plastoquinol-9 [chloroplast]. photosystem II (EC 1.10.3.9), encoded by ATZin9_CG10320 and ATZin9_CG10440 and ATZin9_CG10940 and ATZin9_CG11200 and AtCg00070 and AtCg00080 and AtCg00220 and AtCg00270 and AtCg00300 and AtCg00550 and AtCg00560 and AtCg00570 and AtCg00580 and AtCg00690 and AtCg00700 and ATZin9_1G15510 and ATZin9_1G42340 and ATZin9_1G59980 and ATZin9_1G70640 and ATZin9_2G15290 and ATZin9_2G30920 and ATZin9_3G30300 and ATZin9_3G46220 and ATZin9_4G28790.
- 2 H2O, water [chloroplast] + 4 H+, proton [chloroplast] + 4 Photon [chloroplast] + 2 Plastoquinone-9 [chloroplast] + 0.00585607 prot_G00178 [chloroplast] + 0.00847227 prot_G00239 [chloroplast] + 0.0043989 prot_G00309 [chloroplast] + 0.00851752 prot_G00338 [chloroplast] + 0.00354605 prot_G00453 [chloroplast] + 0.00411388 prot_G00557 [chloroplast] + 0.00334461 prot_G00950 [chloroplast] + 0.00721216 prot_G01160 [chloroplast] + 0.0106338 prot_G01351 [chloroplast] + 0.0033811 prot_G01624 [chloroplast] + 0.0118793 prot_G01629 [chloroplast] + 0.0170967 prot_G01684 [chloroplast] + 0.0254697 prot_G01688 [chloroplast] + 0.0144323 prot_P56761 [chloroplast] + 0.00342562 prot_P56779 [chloroplast] + 0.00150243 prot_P56781 [chloroplast] + 0.0025454 prot_P56782 [chloroplast] + 0.00239724 prot_P56790 [chloroplast] + 0.00163125 prot_P60129 [chloroplast] + 0.00139477 prot_P61839 [chloroplast] + 0.00161446 prot_P62095 [chloroplast] + 0.00152104 prot_P62100 [chloroplast] + 0.00138054 prot_P62109 [chloroplast] + 0.00172321 prot_P62113 [chloroplast] → O2, oxygen [chloroplast] + 4 H+, proton [thylakoidLumen] + 2 Plastoquinol-9 [chloroplast]. photosystem II (EC 1.10.3.9), encoded by ATZin9_CG10200 and ATZin9_CG10790 and ATZin9_CG10800 and ATZin9_CG11140 and AtCg00070 and AtCg00080 and AtCg00220 and AtCg00270 and AtCg00300 and AtCg00550 and AtCg00560 and AtCg00570 and AtCg00580 and AtCg00690 and AtCg00700 and ATZin9_1G15510 and ATZin9_1G42340 and ATZin9_1G59980 and ATZin9_1G70640 and ATZin9_2G15290 and ATZin9_2G30920 and ATZin9_3G30300 and ATZin9_4G28790 and ATZin9_5G64690.
- 2 H2O, water [chloroplast] + 4 H+, proton [chloroplast] + 4 Photon [chloroplast] + 2 Plastoquinone-9 [chloroplast] + 0.00585607 prot_G00178 [chloroplast] + 0.00847227 prot_G00239 [chloroplast] + 0.0043989 prot_G00309 [chloroplast] + 0.00851752 prot_G00338 [chloroplast] + 0.00354605 prot_G00453 [chloroplast] + 0.00411388 prot_G00557 [chloroplast] + 0.0105954 prot_G00719 [chloroplast] + 0.00334461 prot_G00950 [chloroplast] + 0.00721216 prot_G01160 [chloroplast] + 0.0118793 prot_G01639 [chloroplast] + 0.0170967 prot_G01652 [chloroplast] + 0.0033811 prot_G01680 [chloroplast] + 0.0254697 prot_G01688 [chloroplast] + 0.0144323 prot_P56761 [chloroplast] + 0.00342562 prot_P56779 [chloroplast] + 0.00150243 prot_P56781 [chloroplast] + 0.0025454 prot_P56782 [chloroplast] + 0.00239724 prot_P56790 [chloroplast] + 0.00163125 prot_P60129 [chloroplast] + 0.00139477 prot_P61839 [chloroplast] + 0.00161446 prot_P62095 [chloroplast] + 0.00152104 prot_P62100 [chloroplast] + 0.00138054 prot_P62109 [chloroplast] + 0.00172321 prot_P62113 [chloroplast] → O2, oxygen [chloroplast] + 4 H+, proton [thylakoidLumen] + 2 Plastoquinol-9 [chloroplast]. photosystem II (EC 1.10.3.9), encoded by ATZin9_CG10200 and ATZin9_CG10550 and ATZin9_CG10930 and ATZin9_CG11200 and AtCg00070 and AtCg00080 and AtCg00220 and AtCg00270 and AtCg00300 and AtCg00550 and AtCg00560 and AtCg00570 and AtCg00580 and AtCg00690 and AtCg00700 and ATZin9_1G15510 and ATZin9_1G42340 and ATZin9_1G59980 and ATZin9_1G70640 and ATZin9_2G15290 and ATZin9_2G30920 and ATZin9_3G30300 and ATZin9_3G46220 and ATZin9_4G28790.
- 2 H2O, water [chloroplast] + 4 H+, proton [chloroplast] + 4 Photon [chloroplast] + 2 Plastoquinone-9 [chloroplast] + 0.00585607 prot_G00178 [chloroplast] + 0.00847227 prot_G00239 [chloroplast] + 0.0043989 prot_G00309 [chloroplast] + 0.00851752 prot_G00338 [chloroplast] + 0.00354605 prot_G00453 [chloroplast] + 0.00411388 prot_G00557 [chloroplast] + 0.0105954 prot_G00719 [chloroplast] + 0.00334461 prot_G00950 [chloroplast] + 0.00721216 prot_G01160 [chloroplast] + 0.0170967 prot_G01575 [chloroplast] + 0.0118793 prot_G01639 [chloroplast] + 0.0033811 prot_G01681 [chloroplast] + 0.0254697 prot_G01688 [chloroplast] + 0.0144323 prot_P56761 [chloroplast] + 0.00342562 prot_P56779 [chloroplast] + 0.00150243 prot_P56781 [chloroplast] + 0.0025454 prot_P56782 [chloroplast] + 0.00239724 prot_P56790 [chloroplast] + 0.00163125 prot_P60129 [chloroplast] + 0.00139477 prot_P61839 [chloroplast] + 0.00161446 prot_P62095 [chloroplast] + 0.00152104 prot_P62100 [chloroplast] + 0.00138054 prot_P62109 [chloroplast] + 0.00172321 prot_P62113 [chloroplast] → O2, oxygen [chloroplast] + 4 H+, proton [thylakoidLumen] + 2 Plastoquinol-9 [chloroplast]. photosystem II (EC 1.10.3.9), encoded by ATZin9_CG10200 and ATZin9_CG10540 and ATZin9_CG10940 and ATZin9_CG11200 and AtCg00070 and AtCg00080 and AtCg00220 and AtCg00270 and AtCg00300 and AtCg00550 and AtCg00560 and AtCg00570 and AtCg00580 and AtCg00690 and AtCg00700 and ATZin9_1G15510 and ATZin9_1G42340 and ATZin9_1G59980 and ATZin9_1G70640 and ATZin9_2G15290 and ATZin9_2G30920 and ATZin9_3G30300 and ATZin9_3G46220 and ATZin9_4G28790.
- 2 H2O, water [chloroplast] + 4 H+, proton [chloroplast] + 4 Photon [chloroplast] + 2 Plastoquinone-9 [chloroplast] + 0.00585607 prot_G00178 [chloroplast] + 0.00847227 prot_G00239 [chloroplast] + 0.0043989 prot_G00309 [chloroplast] + 0.00851752 prot_G00338 [chloroplast] + 0.00354605 prot_G00453 [chloroplast] + 0.00411388 prot_G00557 [chloroplast] + 0.0105954 prot_G00719 [chloroplast] + 0.00334461 prot_G00950 [chloroplast] + 0.00721216 prot_G01160 [chloroplast] + 0.0230915 prot_G01582 [chloroplast] + 0.0118793 prot_G01629 [chloroplast] + 0.0170967 prot_G01652 [chloroplast] + 0.0033811 prot_G01668 [chloroplast] + 0.0144323 prot_P56761 [chloroplast] + 0.00342562 prot_P56779 [chloroplast] + 0.00150243 prot_P56781 [chloroplast] + 0.0025454 prot_P56782 [chloroplast] + 0.00239724 prot_P56790 [chloroplast] + 0.00163125 prot_P60129 [chloroplast] + 0.00139477 prot_P61839 [chloroplast] + 0.00161446 prot_P62095 [chloroplast] + 0.00152104 prot_P62100 [chloroplast] + 0.00138054 prot_P62109 [chloroplast] + 0.00172321 prot_P62113 [chloroplast] → O2, oxygen [chloroplast] + 4 H+, proton [thylakoidLumen] + 2 Plastoquinol-9 [chloroplast]. photosystem II (EC 1.10.3.9), encoded by ATZin9_CG10330 and ATZin9_CG10440 and ATZin9_CG10930 and ATZin9_CG11140 and AtCg00070 and AtCg00080 and AtCg00220 and AtCg00270 and AtCg00300 and AtCg00550 and AtCg00560 and AtCg00570 and AtCg00580 and AtCg00690 and AtCg00700 and ATZin9_1G15510 and ATZin9_1G42340 and ATZin9_1G59980 and ATZin9_1G70640 and ATZin9_2G15290 and ATZin9_2G30920 and ATZin9_3G30300 and ATZin9_3G46220 and ATZin9_4G28790.
- 2 H2O, water [chloroplast] + 4 H+, proton [chloroplast] + 4 Photon [chloroplast] + 2 Plastoquinone-9 [chloroplast] + 0.00585607 prot_G00178 [chloroplast] + 0.00847227 prot_G00239 [chloroplast] + 0.0043989 prot_G00309 [chloroplast] + 0.00851752 prot_G00338 [chloroplast] + 0.00354605 prot_G00453 [chloroplast] + 0.00411388 prot_G00557 [chloroplast] + 0.0105954 prot_G00719 [chloroplast] + 0.00334461 prot_G00950 [chloroplast] + 0.00721216 prot_G01160 [chloroplast] + 0.0230915 prot_G01582 [chloroplast] + 0.0118793 prot_G01629 [chloroplast] + 0.0033811 prot_G01681 [chloroplast] + 0.0170967 prot_G01689 [chloroplast] + 0.0144323 prot_P56761 [chloroplast] + 0.00342562 prot_P56779 [chloroplast] + 0.00150243 prot_P56781 [chloroplast] + 0.0025454 prot_P56782 [chloroplast] + 0.00239724 prot_P56790 [chloroplast] + 0.00163125 prot_P60129 [chloroplast] + 0.00139477 prot_P61839 [chloroplast] + 0.00161446 prot_P62095 [chloroplast] + 0.00152104 prot_P62100 [chloroplast] + 0.00138054 prot_P62109 [chloroplast] + 0.00172321 prot_P62113 [chloroplast] → O2, oxygen [chloroplast] + 4 H+, proton [thylakoidLumen] + 2 Plastoquinol-9 [chloroplast]. photosystem II (EC 1.10.3.9), encoded by ATZin9_CG10320 and ATZin9_CG10440 and ATZin9_CG10940 and ATZin9_CG11140 and AtCg00070 and AtCg00080 and AtCg00220 and AtCg00270 and AtCg00300 and AtCg00550 and AtCg00560 and AtCg00570 and AtCg00580 and AtCg00690 and AtCg00700 and ATZin9_1G15510 and ATZin9_1G42340 and ATZin9_1G59980 and ATZin9_1G70640 and ATZin9_2G15290 and ATZin9_2G30920 and ATZin9_3G30300 and ATZin9_3G46220 and ATZin9_4G28790.